One subsystem of KBase model GCF_000265405.1, a genome-scale metabolic model of Belliella baltica DSM 15883: 12 reactions and 14 genes.
The model file names no subsystems; reactions are grouped by the subsystem or pathway that their identifiers have in BiGG, VMH, KEGG or MetaCyc, so a group may be only a fragment of its pathway.

reaction | equation | compartment | EC | gene rule | PMID
ATP:D-ribose 5-phosphotransferase | ATP + D-Ribose ⇌ ADP + H+ + ribose-5-phosphate | cytosol | 2.7.1.15 | BELBA_RS15945 and BELBA_RS01030 | -
D-ribose-5-phosphate aldose-ketose-isomerase | ribose-5-phosphate ⇌ D-Ribulose5-phosphate | cytosol | 5.3.1.6 | BELBA_RS05875 | -
D-Ribulose-5-phosphate 3-epimerase | D-Ribulose5-phosphate ⇌ D-Xylulose5-phosphate | cytosol | 5.1.3.1 | BELBA_RS12995 | -
Sedoheptulose-7-phosphate:D-glyceraldehyde-3-phosphate glycolaldehyde transferase | Glyceraldehyde3-phosphate + Sedoheptulose7-phosphate ⇌ ribose-5-phosphate + D-Xylulose5-phosphate | cytosol | 2.2.1.1 | BELBA_RS14835 or BELBA_RS14840 | -
ATP:D-ribose-5-phosphate diphosphotransferase | ATP + ribose-5-phosphate ⇌ AMP + H+ + PRPP | cytosol | 2.7.6.1 | BELBA_RS12165 and BELBA_RS09665 | -
ATP:2-dehydro-3-deoxy-D-gluconate 6-phosphotransferase | ATP + 2-keto-3-deoxygluconate ⇌ ADP + H+ + 2-Keto-3-deoxy-6-phosphogluconate | cytosol | 2.7.1.178, 2.7.1.45 | BELBA_RS15065 | -
2-dehydro-3-deoxy-D-gluconate-6-phosphate D-glyceraldehyde-3-phosphate-lyase | 2-Keto-3-deoxy-6-phosphogluconate ⇌ Pyruvate + Glyceraldehyde3-phosphate | cytosol | 4.1.2.-, 4.1.2.14 | BELBA_RS15060 | -
sedoheptulose-7-phosphate:D-glyceraldehyde-3-phosphate glyceronetransferase | Glyceraldehyde3-phosphate + Sedoheptulose7-phosphate ⇌ D-fructose-6-phosphate + D-Erythrose4-phosphate | cytosol | 2.2.1.2 | BELBA_RS12890 | -
2-deoxy-D-ribose-5-phosphate acetaldehyde-lyase (D-glyceraldehyde-3-phosphate-forming) | deoxyribose-5-phosphate ⇌ Acetaldehyde + Glyceraldehyde3-phosphate | cytosol | 4.1.2.4 | BELBA_RS07330 | -
6-Phospho-D-glucono-1,5-lactone lactonohydrolase | H2O + 6-phospho-D-glucono-1-5-lactone → H+ + 6-Phospho-D-gluconate | cytosol | 3.1.1.31 | BELBA_RS15180 | -
Deoxyribokinase | ADP + H+ + deoxyribose-5-phosphate ⇌ ATP + Thyminose | cytosol | 2.7.1.15 | BELBA_RS15945 and BELBA_RS01030 | -
D-Glucono-1,5-lactone lactonohydrolase | H2O + Gluconolactone → H+ + GLCN | cytosol | 3.1.1.17 | BELBA_RS13125 | -

Subsystem: Pentose phosphate pathway